kaleta_new (LewisLabUCSD/celegans_reconciliation): ubiquinone-9 biosynthesis
Organism: Caenorhabditis elegans
17 reactions and 10 genes.

reaction | equation | compartment | EC | gene rule | PMID
R_TRANS_OCTAPRENYLTRANSTRANSFERASE_RXN_c: all-trans-nonaprenyl-diphosphate synthase                        [geranyl-diphosphate specific] | 7 Isopentenyl diphosphate + Geranyl diphosphate → 7 Diphosphate + all-trans-nonaprenyl diphosphate | cytosol | 2.5.1.- | coq-1 | -
R_34HPLFM_c: Hydroxyphenylpyruvate reductase | H+ + NADH + 3-(4-Hydroxyphenyl)pyruvate → 3-(4-Hydroxyphenyl)lactate + NAD+ | cytosol | 1.1.1.237 | - | -
R_34HPLFM_m: Hydroxyphenylpyruvate reductase | H+ + NADH + 3-(4-Hydroxyphenyl)pyruvate → NAD+ + 3-(4-Hydroxyphenyl)lactate | mitochondrion | 1.1.1.237 | - | -
R_T4HCINNMFM_m: T4HCINNMFM m | 3-(4-Hydroxyphenyl)lactate → H2O + trans-4-Hydroxycinnamate | mitochondrion | 4.2.1.- | - | -
R_4CMCOAS_m: 4-coumarate--CoA ligase | trans-4-Hydroxycinnamate + ATP + CoA → 4-Coumaroyl-CoA + Diphosphate + H+ + AMP | mitochondrion | 6.2.1.12 | (acs-7) or (acs-10) | -
R_RXN3O_1120_m: RXN3O 1120 m | 4-Coumaroyl-CoA + H2O + CoA + NAD+ → H+ + NADH + Acetyl-CoA + 4-hydroxybenoyl-CoA | mitochondrion | - | - | -
R_3_1_2_23_RXN_m: 4-hydroxybenzoyl-CoA thioesterase | H2O + 4-hydroxybenoyl-CoA → H+ + 4-Hydroxybenzoate + CoA | mitochondrion | 3.1.2.23 | - | -
R_2_5_1_39_RXN_m: 4-hydroxybenzoate nonaprenyltransferase | 4-Hydroxybenzoate + all-trans-nonaprenyl diphosphate → Diphosphate + nonaprenyl-4-hydroxybenzoate | mitochondrion | 2.5.1.39 | coq-2 | 14695939, 12709403
R_RXN_9278_m: RXN 9278 m | 2 H+ + nonaprenyl-4-hydroxybenzoate + O2 → H2O + 3-nonaprenyl-4,5-dihydroxybenzoate | mitochondrion | - | - | -
R_RXN_9281_m: nonaprenyldihydroxybenzoate methyltransferase | 3-nonaprenyl-4,5-dihydroxybenzoate + S-Adenosyl-L-methionine → H+ + 3-nonaprenyl-4-hydroxy-5-methoxybenzoate + S-Adenosyl-L-homocysteine | mitochondrion | 2.1.1.114 | coq-3 | 14695939, 12709403
R_RXN_9284_m: RXN 9284 m | H+ + 3-nonaprenyl-4-hydroxy-5-methoxybenzoate → CO2 + 2-nonaprenyl-6-methoxyphenol | mitochondrion | - | - | -
R_RXN_9241_m: RXN 9241 m | 4 H+ + O2 + 2-nonaprenyl-6-methoxyphenol → H2O + 2-nonaprenyl-6-methoxy-1,4-benzoquinol | mitochondrion | 1.14.3.- | coq-6 | 14695939
R_RXN_9242_m: RXN 9242 m | 2-nonaprenyl-6-methoxy-1,4-benzoquinol + S-Adenosyl-L-methionine → H+ + 2-nonaprenyl-3-methyl-6-methoxy-1,4-benzoquinol + S-Adenosyl-L-homocysteine | mitochondrion | 2.1.1.- | coq-5 | 14695939
R_RXN_9243_m: RXN 9243 m | H+ + 2-nonaprenyl-3-methyl-6-methoxy-1,4-benzoquinol + O2 → H2O + 3-demethylubiquinol-9 | mitochondrion | - | clk-1 | 14695939, 12709403
R_RXN909_21_m: RXN909 21 m | 3-demethylubiquinol-9 + S-Adenosyl-L-methionine → 4 H+ + S-Adenosyl-L-homocysteine + Ubiquinone-9 | mitochondrion | 2.1.1.114 | - | -
R_2_1_1_64_RXN_m: 3-Demethylubiquinone-9 3-O-methyltransferase | 3-demethylubiquinol-9 + S-Adenosyl-L-methionine → 2 H+ + ubiquinol-9 + S-Adenosyl-L-homocysteine | mitochondrion | 2.1.1.64 | - | -
R_4CMCOAS_c: 4-coumarate--CoA ligase | trans-4-Hydroxycinnamate + ATP + CoA → 4-Coumaroyl-CoA + Diphosphate + H+ + AMP | cytosol | 6.2.1.12 | (acs-6) or (acs-14) | -